AGORA2 Helicobacter pylori A45: Fatty acid oxidation
Organism: Helicobacter pylori A45
9 reactions and 5 genes.
Reactions are grouped by the subsystem they have in other AGORA2 strains.

- Acetyl-CoA + Butanoyl-CoA <=> 3-Oxohexanoyl-CoA + Coenzyme A in the cytoplasm. acetyl-CoA C-acyltransferase (butanoyl-CoA) (r) (EC 2.3.1.16), encoded by C528_RS09805 or C528_RS09805 or WP_001916520.1. MetaNetX MNXR343.
- Acetyl-CoA + Hexanoyl-CoA (n-C6:0CoA) <=> 3-Oxooctanoyl-CoA + Coenzyme A in the cytoplasm. acetyl-CoA C-acyltransferase (hexanoyl-CoA) (r) (EC 2.3.1.16), encoded by C528_RS09805. MetaNetX MNXR344.
- Acetyl-CoA + Octanoyl-CoA (n-C8:0CoA) <=> 3-Oxodecanoyl-CoA + Coenzyme A in the cytoplasm. acetyl-CoA C-acyltransferase (octanoyl-CoA) (r) (EC 2.3.1.16), encoded by C528_RS09805. MetaNetX MNXR345.
- Acetyl-CoA + Decanoyl-CoA (n-C10:0CoA) <=> 3-Oxododecanoyl-CoA + Coenzyme A in the cytoplasm. acetyl-CoA C-acyltransferase (decanoyl-CoA) (r) (EC 2.3.1.16), encoded by C528_RS09805. MetaNetX MNXR346.
- Acetyl-CoA + Dodecanoyl-CoA (n-C12:0CoA) <=> 3-Oxotetradecanoyl-CoA + Coenzyme A in the cytoplasm. acetyl-CoA C-acyltransferase (dodecanoyl-CoA) (r) (EC 2.3.1.16), encoded by C528_RS09805. MetaNetX MNXR347.
- Acetyl-CoA + Tetradecanoyl-CoA (n-C14:0CoA) <=> 3-oxopalmitoyl-CoA(4-) + Coenzyme A in the cytoplasm. acetyl-CoA C-acyltransferase (tetradecanoyl-CoA) (r) (EC 2.3.1.16), encoded by C528_RS09805. MetaNetX MNXR348.
- Water + O-Acylcarnitine <=> R total + L-Carnitine + proton in the cytoplasm. O-Acylcarnitine acylhydrolase, encoded by WP_001917425.1.
- Dodecanoyl-ACP (n-C12:0ACP) + Water <=> acyl carrier protein + laurate + proton in the cytoplasm. Fatty-Acyl-Acp Hydrolase (EC 3.1.2.14), no gene assigned. MetaNetX MNXR36855.
- acyl carrier protein + Acetyl-CoA <=> Acetyl-ACP + Coenzyme A in the cytoplasm. Acetyl Coenzyme A Acp Transacylase (EC 2.3.1.38), encoded by C528_RS10435 and C528_RS11045. MetaNetX MNXR35617.